Tryptophan metabolism in Nitrosomonas sp. AL212
Subsystem of Path2Models BMID000000140529, a genome-scale metabolic model of Nitrosomonas sp. AL212. It holds 9 reactions and 6 genes.
The model assigns no subsystems; reactions are grouped by the KEGG pathway of their KEGG reaction, so a group may be only a fragment of its pathway. Arrows are two-way because the pipeline did not curate directions.

- CoA + acetoacetyl-CoA(4-) <-> 2 acetyl-CoA(4-) in the intracellular. Acetyl-CoA:acetyl-CoA C-acetyltransferase (EC 2.3.1.16, 2.3.1.9), encoded by NAL212_0503.
- 2 H(+) + 2 hydrogen peroxide + 2 superoxide + Cinnavalininate <-> 2 3-hydroxyanthranilate + 4 dioxygen in the intracellular. R02670 (EC 1.11.1.21, 1.11.1.6), encoded by NAL212_2700.
- dioxygen + L-tryptophan zwitterion <-> CO(2) + H2O + indole-3-acetamide in the intracellular. L-tryptophan:oxygen 2-oxidoreductase (decarboxylating) (EC 1.13.12.3), no gene assigned.
- CoA + 2-oxoadipate(2-) + NAD(+) <-> NADH(2-) + CO(2) + glutaryl-CoA(5-) in the intracellular. 2-oxoadipate dehydrogenase complex (EC 1.2.1.52, 1.2.4.2, 1.8.1.4, 2.3.1.61), encoded by NAL212_1782.
- H(+) + NADH(2-) + acetoacetyl-CoA(4-) <-> (S)-3-hydroxybutanoyl-CoA(4-) + NAD(+) in the intracellular. (S)-3-Hydroxybutanoyl-CoA:NAD+ oxidoreductase (EC 1.1.1.157, 1.1.1.211, 1.1.1.35), encoded by NAL212_1991.
- H2O + indole-3-acetamide <-> NH4(+) + indole-3-acetate in the intracellular. Indole-3-acetamide amidohydrolase (EC 3.5.1.4), encoded by MetaCyc_GHZ8_110_MONOMER.
- H(+) + indole-3-acetonitrile + 2 H2O <-> H(+) + NH4(+) + indole-3-acetate in the intracellular. 3-Indoleacetonitrile aminohydrolase (EC 3.5.5.1), encoded by MetaCyc_GHZ8_2056_MONOMER.
- indole-3-acetamide <-> indole-3-acetonitrile + H2O in the intracellular. Indole-3-acetamide hydro-lyase (EC 4.2.1.84), no gene assigned.
- H2O + quinolinate(2-) <-> cis,cis-2-amino-3-(3-oxoprop-1-enyl)but-2-enedioate in the intracellular. R04293, no gene assigned.

Genes: NAL212_1991, NAL212_0503, NAL212_2700, NAL212_1782, MetaCyc_GHZ8_110_MONOMER, MetaCyc_GHZ8_2056_MONOMER